One subsystem of Alcanivorax-pacificus (paromita98/RECONSTRUCTION-OF-GENOME-SCALE-METABOLIC-MODEL), a genome-scale metabolic model of Isoalcanivorax pacificus: 23 reactions and 6 genes.

1. D-Fructose-1,6-bisphosphate 1-phosphohydrolase, EC 3.1.3.11
   H2O + D-fructose-1,6-bisphosphate -> Phosphate + D-fructose-6-phosphate  (cytosol)

2. D-Fructose 6-phosphate:D-glyceraldehyde-3-phosphate glycolaldehyde transferase, EC 2.2.1.1
   D-fructose-6-phosphate + Glyceraldehyde3-phosphate <-> D-Xylulose5-phosphate + D-Erythrose4-phosphate  (cytosol)
   Genes: NZ_CP004387_1_176378_178381

3. D-Ribulose-5-phosphate 3-epimerase, EC 5.1.3.1
   D-Ribulose5-phosphate <-> D-Xylulose5-phosphate  (cytosol)
   Genes: NZ_CP004387_1_3340496_3339825

4. Sedoheptulose-7-phosphate:D-glyceraldehyde-3-phosphate glycolaldehyde transferase, EC 2.2.1.1
   Glyceraldehyde3-phosphate + Sedoheptulose7-phosphate <-> ribose-5-phosphate + D-Xylulose5-phosphate  (cytosol)
   Genes: NZ_CP004387_1_176378_178381

5. D-ribose-5-phosphate aldose-ketose-isomerase, EC 5.3.1.6
   ribose-5-phosphate <-> D-Ribulose5-phosphate  (cytosol)
   Genes: NZ_CP004387_1_192846_192196

6. D-ribose-5-phosphate aldose-ketose-isomerase, EC 5.3.1.6
   alpha-D-Ribose 5-phosphate <-> D-Ribulose5-phosphate  (cytosol)
   Genes: NZ_CP004387_1_192846_192196

7. sedoheptulose-7-phosphate:D-glyceraldehyde-3-phosphate glycolaldehydetransferase, EC 2.2.1.1
   ribose-5-phosphate + Aminofructose 6-phosphate <-> Sedoheptulose7-phosphate + Iminoerythrose 4-phosphate  (cytosol)
   Genes: NZ_CP004387_1_176378_178381

8. D-Sedoheptulose-7-phosphate:thiamin diphosphate glycolaldehydetransferase, EC 2.2.1.1
   TPP + Sedoheptulose7-phosphate <-> ribose-5-phosphate + 2-(1,2-Dihydroxyethyl)-TPP  (cytosol)
   Genes: NZ_CP004387_1_176378_178381

9. D-xylulose-5-phosphate:thiamin diphosphate glycolaldehydetransferase, EC 2.2.1.1
   TPP + D-Xylulose5-phosphate <-> Glyceraldehyde3-phosphate + 2-(1,2-Dihydroxyethyl)-TPP  (cytosol)
   Genes: NZ_CP004387_1_176378_178381

10. D-glyceraldehyde-3-phosphate aldose-ketose-isomerase, EC 5.3.1.1
   Glyceraldehyde3-phosphate <-> Glycerone-phosphate  (cytosol)
   Genes: NZ_CP004387_1_3704434_3703697

11. D-fructose-1,6-bisphosphate D-glyceraldehyde-3-phosphate-lyase (glycerone-phosphate-forming), EC 4.1.2.13, 4.1.2.7
   D-fructose-1,6-bisphosphate <-> Glycerone-phosphate + Glyceraldehyde3-phosphate  (cytosol)

12. Sedoheptulose 1,7-bisphosphate D-glyceraldehyde-3-phosphate-lyase, EC 4.1.2.13, 4.1.2.7
   Sedoheptulose 1,7-bisphosphate <-> Glycerone-phosphate + D-Erythrose4-phosphate  (cytosol)

13. D-Fructose 1-phosphate D-glyceraldehyde-3-phosphate-lyase, EC 4.1.2.13, 4.1.2.7
   D-fructose-1-phosphate <-> Glycerone-phosphate + D-Glyceraldehyde  (cytosol)

14. beta-D-fructose-1,6-bisphosphate D-glyceraldehyde-3-phosphate-lyase (glycerone-phosphate-forming), EC 4.1.2.13, 4.1.2.7
   1,6-di-O-phosphonato-beta-D-fructofuranose <-> Glycerone-phosphate + Glyceraldehyde3-phosphate  (cytosol)

15. Sedoheptulose-7-phosphate:D-glyceraldehyde-3-phosphate glycolaldehyde transferase, EC 2.2.1.1
   Glyceraldehyde3-phosphate + Sedoheptulose7-phosphate <-> D-Xylulose5-phosphate + alpha-D-Ribose 5-phosphate  (cytosol)
   Genes: NZ_CP004387_1_176378_178381

16. beta-D-Fructose 6-phosphate:D-glyceraldehyde-3-phosphate glycolaldehyde transferase, EC 2.2.1.1
   Glyceraldehyde3-phosphate + 6-O-phosphonato-beta-D-fructofuranose <-> D-Xylulose5-phosphate + D-Erythrose4-phosphate  (cytosol)
   Genes: NZ_CP004387_1_176378_178381

17. sedoheptulose-7-phosphate:D-glyceraldehyde-3-phosphate glycolaldehydetransferase, EC 2.2.1.1
   Aminofructose 6-phosphate + alpha-D-Ribose 5-phosphate <-> Sedoheptulose7-phosphate + Iminoerythrose 4-phosphate  (cytosol)
   Genes: NZ_CP004387_1_176378_178381

18. D-Sedoheptulose-7-phosphate:thiamin diphosphate glycolaldehydetransferase, EC 2.2.1.1
   TPP + Sedoheptulose7-phosphate <-> 2-(1,2-Dihydroxyethyl)-TPP + alpha-D-Ribose 5-phosphate  (cytosol)
   Genes: NZ_CP004387_1_176378_178381

19. ATP:3-phospho-D-glycerate 1-phosphotransferase, EC 2.7.2.3
   ATP + 3-Phosphoglycerate <-> ADP + 1,3-Bisphospho-D-glycerate  (cytosol)
   Genes: NZ_CP004387_1_179544_180698

20. D-Glyceraldehyde-3-phosphate:NADP+ oxidoreductase(phosphorylating), EC 1.2.1.13
   H+ + NADPH + 1,3-Bisphospho-D-glycerate -> Phosphate + NADP + Glyceraldehyde3-phosphate  (cytosol)
   Genes: NZ_CP004387_1_2243394_2241985

21. beta-D-Fructose 1,6-bisphosphate 1-phosphohydrolase, EC 3.1.3.11
   H2O + 1,6-di-O-phosphonato-beta-D-fructofuranose -> Phosphate + 6-O-phosphonato-beta-D-fructofuranose  (cytosol)

22. Fructose-bisphosphatase, EC 3.1.3.11
   H2O + 1,6-di-O-phosphonato-beta-D-fructofuranose -> Phosphate + D-fructose-6-phosphate  (cytosol)

23. Ribulose Phosphate 3 Epimerase, EC 5.1.3.1
   L-ribulose-5-phosphate <-> L-Xylulose 5-phosphate  (cytosol)
   Genes: NZ_CP004387_1_3340496_3339825

Genes: NZ_CP004387_1_3704434_3703697, NZ_CP004387_1_192846_192196, NZ_CP004387_1_2243394_2241985, NZ_CP004387_1_176378_178381, NZ_CP004387_1_179544_180698, NZ_CP004387_1_3340496_3339825

Subsystem: Calvin-Benson-Bassham cycle